Gut microbiome atlas model msp_0373: Xylene degradation
Organism: [Clostridium] sp. 2789STDY5608884 (metagenomic species pangenome msp_0373)
4 reactions.
The model file names no subsystems; reactions are grouped by the subsystem or pathway that their identifiers have in BiGG, VMH, KEGG or MetaCyc, so a group may be only a fragment of its pathway.

1. 4-Methylbenzyl alcohol:NAD+ oxidoreductase, EC 1.1.1.90
   NAD + 4-Tolylcarbinol ⇌ NADH + H+ + p-Tolualdehyde  (cytosol)

2. Benzyl alcohol dehydrogenase, EC 1.1.1.90
   NAD + 3-methylbenzylalcohol ⇌ NADH + H+ + m-Tolualdehyde  (cytosol)

3. rxn03650, EC 1.1.1.90
   NAD + 2-Methylbenzyl alcohol ⇌ NADH + H+ + o-Tolualdehyde  (cytosol)

4. 2-Hydroxy-5-methyl-cis,cis-muconic-semialdehyde formylhydrolase, EC 3.7.1.9
   H2O + 2-Hydroxy-5-methyl-cis,cis-muconic semialdehyde → Formate + H+ + 2-Hydroxy-cis-hex-2,4-dienoate  (cytosol)